# Cardiolipin Biosynthesis CL(14:0/16:1(9Z)/20:4(5Z,8Z,11Z,14Z)/22:6(4Z,7Z,10Z,13Z,16Z,19Z)) (PW201939)

Organism: Homo sapiens
Category: Metabolic

## Description
Cardiolipin (CL) is an important component of the inner mitochondrial membrane where it constitutes about 20% of the total lipid composition. It is essential for the optimal function of numerous enzymes that are involved in mitochondrial energy metabolism (Wikipedia). Cardiolipin biosynthesis occurs mainly in the mitochondria, but there also exists an alternative synthesis route for CDP-diacylglycerol that takes place in the endoplasmic reticulum. This second route may supplement this pathway. All membrane-localized enzymes are coloured dark green in the image. First, dihydroxyacetone phosphate (or glycerone phosphate) from glycolysis is used by the cytosolic enzyme glycerol-3-phosphate dehydrogenase [NAD(+)] to synthesize sn-glycerol 3-phosphate. Second, the mitochondrial outer membrane enzyme glycerol-3-phosphate acyltransferase esterifies an acyl-group to the sn-1 position of sn-glycerol 3-phosphate to form 1-acyl-sn-glycerol 3-phosphate (lysophosphatidic acid or LPA). Third, the enzyme 1-acyl-sn-glycerol-3-phosphate acyltransferase converts LPA into phosphatidic acid (PA or 1,2-diacyl-sn-glycerol 3-phosphate) by esterifying an acyl-group to the sn-2 position of the glycerol backbone. PA is then transferred to the inner mitochondrial membrane to continue cardiolipin synthesis. Fourth, magnesium-dependent phosphatidate cytidylyltransferase catalyzes the conversion of PA into CDP-diacylglycerol. Fifth, CDP-diacylglycerol--glycerol-3-phosphate 3-phosphatidyltransferase synthesizes phosphatidylglycerophosphate (PGP). Sixth, phosphatidylglycerophosphatase and protein-tyrosine phosphatase dephosphorylates PGP to form phosphatidylglycerol (PG). Last, cardiolipin synthase catalyzes the synthesis of cardiolipin by transferring a phosphatidyl group from a second CDP-diacylglycerol to PG. It requires a divalent metal cation cofactor.

## Reactions among these elements
1. Dihydroxyacetone phosphate + NADH => Glycerol 3-phosphate + NAD; enzyme: Glycerol-3-phosphate dehydrogenase [NAD(+)], cytoplasmic (GPD1)
2. CDP-DG(14:0/16:1(9Z)) + Glycerol 3-phosphate => PGP(14:0/16:1(9Z)) + Cytidine monophosphate; enzyme: CDP-diacylglycerol--glycerol-3-phosphate 3-phosphatidyltransferase, mitochondrial
3. Tetradecanoyl-CoA  + Glycerol 3-phosphate => Coenzyme A + LysoPA(14:0/0:0); enzyme: Glycerol-3-phosphate acyltransferase (GPAM), glycerol-3-phosphate acyltransferase
4. LysoPA(14:0/0:0) + Palmitoleyl-CoA => Coenzyme A + PA(14:0/16:1(9Z)); enzyme: 1-Acyl-sn-glycerol-3-phosphate acyltransferase epsilon

## Proteins
Glycerol-3-phosphate dehydrogenase [NAD(+)], cytoplasmic (GPD1, P21695); 1-Acyl-sn-glycerol-3-phosphate acyltransferase epsilon (AGPAT5, Q9NUQ2); Phosphatidate cytidylyltransferase 2 (CDS2, O95674); CDP-diacylglycerol--glycerol-3-phosphate 3-phosphatidyltransferase, mitochondrial (PGS1, Q32NB8); Phosphatidylglycerophosphatase and protein-tyrosine phosphatase 1 (PTPMT1, Q8WUK0); Cardiolipin synthase (CRLS1, Q9UJA2); Glycerol-3-phosphate acyltransferase

## Genes in the diagram
GPAM

## Metabolites
CDP-DG(14:0/16:1(9Z)); CDP-DG(20:4(5Z,8Z,11Z,14Z)/22:6(4Z,7Z,10Z,13Z,16Z,19Z)); Coenzyme A; Cytidine monophosphate; Cytidine triphosphate; Dihydroxyacetone phosphate; Glycerol 3-phosphate; Hydrogen Ion; LysoPA(14:0/0:0); NAD; NADH; PA(14:0/16:1(9Z)); Palmitoleyl-CoA; PG(16:0/16:0); PGP(14:0/16:1(9Z)); Phosphate; Pyrophosphate; Tetradecanoyl-CoA ; Water

## References
PMID 16678169, PMID 21173190, PMID 22409430, PMID 18238778, PMID 16460752